Cofactor and Prosthetic Group Biosynthesis in Escherichia coli str. K-12 substr. MG1655
Subsystem of Ec_iAF1260 (abdoudesouki/ccFBApy), a genome-scale metabolic model of Escherichia coli str. K-12 substr. MG1655. It holds 160 reactions and 137 genes.
The model file names no subsystems; reactions are grouped by the subsystem or pathway that their identifiers have in BiGG, VMH, KEGG or MetaCyc, so a group may be only a fragment of its pathway.

1. acyl carrier protein synthase (R_ACPS1), EC 2.7.8.7
   CoA + apoprotein acyl carrier protein RHO => H + acyl carrier protein + Adenosine 3 5 bisphosphate  (cytosol)
   Genes: acpS or acpT

2. 4 amino 4 deoxychorismate synthase (R_ADCS), EC 2.6.1.85
   chorismate + L Glutamine => L Glutamate + 4 amino 4 deoxychorismate  (cytosol)
   Genes: pabA and pabB

3. 4 aminobenzoate synthase (R_ADCL), EC 4.1.3.38
   4 amino 4 deoxychorismate => H + Pyruvate + 4 Aminobenzoate  (cytosol)
   Genes: pabC

4. dihydropteroate synthase (R_DHPS2), EC 2.5.1.15
   4 Aminobenzoate + 6 hydroxymethyl dihydropterin pyrophosphate => Diphosphate + Dihydropteroate  (cytosol)
   Genes: folP

5. dihydrofolate synthase (R_DHFS), EC 6.3.2.12, 6.3.2.17
   ATP + L Glutamate + Dihydropteroate => ADP + H + Phosphate + 7 8 Dihydrofolate  (cytosol)
   Genes: folC

6. dihydrofolate reductase (R_DHFR), EC 1.5.1.3
   H + Nicotinamide adenine dinucleotide phosphate reduced + 7 8 Dihydrofolate <=> NADP+ + 5 6 7 8 Tetrahydrofolate  (cytosol)
   Genes: folM or folA

7. 1 deoxy D xylulose 5 phosphate synthase (R_DXPS), EC 2.2.1.7
   H + Pyruvate + Glyceraldehyde 3 phosphate => CO2 + 1 deoxy D xylulose 5 phosphate  (cytosol)
   Genes: dxs

8. 1 deoxy D xylulose reductoisomerase (R_DXPRIi), EC 1.1.1.267
   H + Nicotinamide adenine dinucleotide phosphate reduced + 1 deoxy D xylulose 5 phosphate => NADP+ + 2 C methyl D erythritol 4 phosphate  (cytosol)
   Genes: dxr

9. 2 C methyl D erythritol 4 phosphate cytidylyltransferase (R_MEPCT), EC 2.7.7.60
   H + CTP + 2 C methyl D erythritol 4 phosphate => Diphosphate + 4 cytidine 5 diphospho 2 C methyl D erythritol  (cytosol)
   Genes: ispD

10. 4 cytidine 5 diphospho 2 C methyl D erythritol kinase (R_CDPMEK), EC 2.7.1.148
   ATP + 4 cytidine 5 diphospho 2 C methyl D erythritol => ADP + H + 2 phospho 4 cytidine 5 diphospho 2 C methyl D erythritol  (cytosol)
   Genes: ispE

11. 2 C methyl D erythritol 2 4 cyclodiphosphate synthase (R_MECDPS), EC 4.6.1.12
   2 phospho 4 cytidine 5 diphospho 2 C methyl D erythritol => CMP + 2 C methyl D erythritol 2 4 cyclodiphosphate  (cytosol)
   Genes: ispF

12. 2C methyl D erythritol 2 4 cyclodiphosphate dehydratase (R_MECDPDH2)
   Nicotinamide adenine dinucleotide reduced + 2 C methyl D erythritol 2 4 cyclodiphosphate => H2O + NAD+ + 1 hydroxy 2 methyl 2 E butenyl 4 diphosphate  (cytosol)
   Genes: ispG

13. 1 hydroxy 2 methyl 2 E butenyl 4 diphosphate reductase dmpp (R_DMPPS), EC 1.17.1.2
   H + Nicotinamide adenine dinucleotide reduced + 1 hydroxy 2 methyl 2 E butenyl 4 diphosphate => H2O + NAD+ + Dimethylallyl diphosphate  (cytosol)
   Genes: ispH

14. dimethylallyltranstransferase (R_DMATT), EC 2.5.1.1
   Dimethylallyl diphosphate + Isopentenyl diphosphate => Diphosphate + Geranyl diphosphate  (cytosol)
   Genes: ispA

15. geranyltranstransferase (R_GRTT), EC 2.5.1.10
   Isopentenyl diphosphate + Geranyl diphosphate => Diphosphate + Farnesyl diphosphate  (cytosol)
   Genes: ispA

16. Heme O synthase (R_HEMEOS), EC 2.5.1.-
   H2O + Protoheme + Farnesyl diphosphate => Diphosphate + Heme O  (cytosol)
   Genes: cyoE

17. Octaprenyl pyrophosphate synthase (R_OCTDPS), EC 2.5.1.90
   5 Isopentenyl diphosphate + Farnesyl diphosphate => 5 Diphosphate + all trans Octaprenyl diphosphate  (cytosol)
   Genes: ispB

18. 1 4 dihydroxy 2 naphthoate octaprenyltransferase (R_DHNAOT4), EC 2.5.1.74
   H + 1 4 Dihydroxy 2 naphthoate + all trans Octaprenyl diphosphate => Diphosphate + CO2 + 2 Demethylmenaquinol 8  (cytosol)
   Genes: menA

19. S adenosylmethione2 demthylmenaquinole methyltransferase menaquinone 8 (R_AMMQLT8), EC 2.1.1.163
   S Adenosyl L methionine + 2 Demethylmenaquinol 8 => H + S Adenosyl L homocysteine + Menaquinol 8  (cytosol)
   Genes: ubiE

20. Hydroxybenzoate octaprenyltransferase (R_HBZOPT), EC 2.5.1.39
   4 Hydroxybenzoate + all trans Octaprenyl diphosphate => Diphosphate + 3 Octaprenyl 4 hydroxybenzoate  (cytosol)
   Genes: ubiA

21. Octaprenyl hydroxybenzoate decarboxylase (R_OPHBDC), EC 4.1.1.98
   H + 3 Octaprenyl 4 hydroxybenzoate => CO2 + 2 Octaprenylphenol  (cytosol)
   Genes: ubiD or ubiX

22. 2 Octaprenylphenol hydroxylase (R_OPHHX)
   0.5 O2 + 2 Octaprenylphenol => 2 Octaprenyl 6 hydroxyphenol  (cytosol)
   Genes: ubiB

23. 2 octaprenyl 6 hydroxyphenol methylase (R_OHPHM), EC 2.1.1.222
   S Adenosyl L methionine + 2 Octaprenyl 6 hydroxyphenol => H + S Adenosyl L homocysteine + 2 Octaprenyl 6 methoxyphenol  (cytosol)
   Genes: ubiG

24. 2 octaprenyl 6 methoxyphenol hydroxylase (R_OMPHHX)
   0.5 O2 + 2 Octaprenyl 6 methoxyphenol => 2 Octaprenyl 6 methoxy 1 4 benzoquinol  (cytosol)
   Genes: ubiH

25. 2 Octaprenyl 6 methoxy benzoquinol methylase (R_OMBZLM), EC 2.1.1.201
   S Adenosyl L methionine + 2 Octaprenyl 6 methoxy 1 4 benzoquinol => H + S Adenosyl L homocysteine + 2 Octaprenyl 3 methyl 6 methoxy 1 4 benzoquinol  (cytosol)
   Genes: ubiE

26. 2 Octaprenyl 3 methyl 6 methoxy 1 4 benzoquinol hydroxylase (R_OMMBLHX)
   0.5 O2 + 2 Octaprenyl 3 methyl 6 methoxy 1 4 benzoquinol => 2 Octaprenyl 3 methyl 5 hydroxy 6 methoxy 1 4 benzoquinol  (cytosol)
   Genes: ubiF

27. 3 Dimethylubiquinonol 3 methyltransferase (R_DMQMT), EC 2.1.1.64
   S Adenosyl L methionine + 2 Octaprenyl 3 methyl 5 hydroxy 6 methoxy 1 4 benzoquinol => H + S Adenosyl L homocysteine + Ubiquinol 8  (cytosol)
   Genes: ubiG

28. 2 Octaprenyl 3 methyl 6 methoxy 1 4 benzoquinol hydroxylase anaerobic (R_OMMBLHX3)
   2 ATP + 3 H2O + NAD+ + 2 Octaprenyl 3 methyl 6 methoxy 1 4 benzoquinol => 2 ADP + 3 H + 2 Phosphate + Nicotinamide adenine dinucleotide reduced + 2 Octaprenyl 3 methyl 5 hydroxy 6 methoxy 1 4 benzoquinol  (cytosol)

29. 2 octaprenyl 6 methoxyphenol hydroxylase anaerobic (R_OMPHHX3)
   2 ATP + 3 H2O + NAD+ + 2 Octaprenyl 6 methoxyphenol => 2 ADP + 3 H + 2 Phosphate + Nicotinamide adenine dinucleotide reduced + 2 Octaprenyl 6 methoxy 1 4 benzoquinol  (cytosol)

30. 2 Octaprenylphenol hydroxylase anaerobic (R_OPHHX3)
   2 ATP + 3 H2O + NAD+ + 2 Octaprenylphenol => 2 ADP + 3 H + 2 Phosphate + Nicotinamide adenine dinucleotide reduced + 2 Octaprenyl 6 hydroxyphenol  (cytosol)

31. Undecaprenyl diphosphate synthase (R_UDCPDPS), EC 2.5.1, 2.5.1.31, 2.5.1.
   8 Isopentenyl diphosphate + Farnesyl diphosphate => 8 Diphosphate + Undecaprenyl diphosphate  (cytosol)
   Genes: ispU

32. isopentenyl diphosphate D isomerase (R_IPDDI), EC 5.3.3.2
   Isopentenyl diphosphate <=> Dimethylallyl diphosphate  (cytosol)
   Genes: idi

33. 1 hydroxy 2 methyl 2 E butenyl 4 diphosphate reductase ipdp (R_IPDPS), EC 1.17.1.2
   H + Nicotinamide adenine dinucleotide reduced + 1 hydroxy 2 methyl 2 E butenyl 4 diphosphate => H2O + NAD+ + Isopentenyl diphosphate  (cytosol)
   Genes: ispH

34. Pyridoxine 5 phosphate synthase (R_PDX5PS)
   NAD+ + O Phospho 4 hydroxy L threonine + 1 deoxy D xylulose 5 phosphate => 2 H2O + H + Phosphate + Nicotinamide adenine dinucleotide reduced + CO2 + Pyridoxine 5 phosphate  (cytosol)
   Genes: pdxA and pdxJ

35. pyridoxine 5 phosphate oxidase anaerboic (R_PDX5PO2)
   NAD+ + Pyridoxine 5 phosphate => H + Nicotinamide adenine dinucleotide reduced + Pyridoxal 5 phosphate  (cytosol)

36. D alanine transaminase (R_ALATA_D2)
   D Alanine + Pyridoxal 5 phosphate => Pyruvate + Pyridoxamine 5 phosphate  (cytosol)
   Genes: glyA or ltaE

37. hypothetical enyme (R_HYPOE), EC 3.1.3.74
   H2O + Pyridoxamine 5 phosphate => Phosphate + Pyridoxamine  (cytosol)

38. pyridoxamine kinase (R_PYDAMK), EC 2.7.1.35
   ATP + Pyridoxamine => ADP + H + Pyridoxamine 5 phosphate  (cytosol)
   Genes: pdxK

39. pyridoxamine 5 phosphate oxidase (R_PYAM5PO), EC 1.4.3.5
   H2O + O2 + Pyridoxamine 5 phosphate => Hydrogen peroxide + Ammonium + Pyridoxal 5 phosphate  (cytosol)
   Genes: pdxH

40. alanine transaminase (R_ALATA_L2)
   L Alanine + Pyridoxal 5 phosphate => Pyruvate + Pyridoxamine 5 phosphate  (cytosol)
   Genes: ltaE or glyA

41. Pyridoxal 5 phosphate phosphatase (R_PYDXPP), EC 3.1.3.74
   H2O + Pyridoxal 5 phosphate => Phosphate + Pyridoxal  (cytosol)

42. pyridoxal kinase (R_PYDXK), EC 2.7.1.35
   ATP + Pyridoxal => ADP + H + Pyridoxal 5 phosphate  (cytosol)
   Genes: pdxK or pdxY

43. pyridoxine 5 phosphate oxidase (R_PDX5POi), EC 1.4.3.5
   O2 + Pyridoxine 5 phosphate => Hydrogen peroxide + Pyridoxal 5 phosphate  (cytosol)
   Genes: pdxH

44. Pyridoxine 5 phosphate phosphatase (R_PDXPP), EC 3.1.3.74
   H2O + Pyridoxine 5 phosphate => Phosphate + Pyridoxine  (cytosol)

45. pyridoxine kinase (R_PYDXNK), EC 2.7.1.35
   ATP + Pyridoxine => ADP + H + Pyridoxine 5 phosphate  (cytosol)
   Genes: pdxK

46. thiazole phosphate synthesis (R_THZPSN)
   ATP + L Cysteine + 1 deoxy D xylulose 5 phosphate + L Tyrosine => H2O + H + AMP + Diphosphate + CO2 + L Alanine + 4 Hydroxy benzyl alcohol + 4 Methyl 5 2 phosphoethyl thiazole  (cytosol)
   Genes: iscS and thiF and thiH and thiG and thiI and thiS

47. thiamine phosphate diphosphorylase (R_TMPPP), EC 2.5.1.3
   H + 2 Methyl 4 amino 5 hydroxymethylpyrimidine diphosphate + 4 Methyl 5 2 phosphoethyl thiazole => Diphosphate + Thiamin monophosphate  (cytosol)
   Genes: thiE

48. thiamine phosphate kinase (R_TMPK), EC 2.7.4.16
   ATP + Thiamin monophosphate => ADP + Thiamine diphosphate  (cytosol)
   Genes: thiL

49. 2 oxoglutarate decarboxylase (R_OXGDC2), EC 4.1.1.71
   H + 2 Oxoglutarate + Thiamine diphosphate => CO2 + Succinate semialdehyde thiamin diphosphate anion  (cytosol)
   Genes: menD

50. 2 succinyl 6 hydroxy 2 4 cyclohexadiene 1 carboxylate synthase (R_SHCHCS2)
   Isochorismate + Succinate semialdehyde thiamin diphosphate anion => Pyruvate + Thiamine diphosphate + 2 Succinyl 6 hydroxy 2 4 cyclohexadiene 1 carboxylate  (cytosol)
   Genes: menD

51. O succinylbenzoate CoA synthase (R_SUCBZS), EC 4.2.1.113
   2 Succinyl 6 hydroxy 2 4 cyclohexadiene 1 carboxylate => H2O + o Succinylbenzoate  (cytosol)
   Genes: menC

52. o succinylbenzoate CoA ligase (R_SUCBZL), EC 6.2.1.26
   ATP + CoA + o Succinylbenzoate => AMP + Diphosphate + O Succinylbenzoyl CoA  (cytosol)
   Genes: menE

53. naphthoate synthase (R_NPHS), EC 4.1.3.36
   O Succinylbenzoyl CoA => CoA + 1 4 Dihydroxy 2 naphthoate  (cytosol)
   Genes: menB

54. thiamin pyrophosphatase (R_TDP), EC 3.6.1, 3.6.1.-, 3.6.1.15
   H2O + Thiamine diphosphate => H + Phosphate + Thiamin monophosphate  (cytosol)
   Genes: nudJ

55. 8 amino 7 oxononanoate synthase (R_AOXSr), EC 2.3.1.47
   H + L Alanine + Pimeloyl CoA <=> CO2 + CoA + 8 Amino 7 oxononanoate  (cytosol)
   Genes: bioF

56. adenosylmethionine 8 amino 7 oxononanoate transaminase (R_AMAOTr), EC 2.6.1.62
   S Adenosyl L methionine + 8 Amino 7 oxononanoate <=> S Adenosyl 4 methylthio 2 oxobutanoate + 7 8 Diaminononanoate  (cytosol)
   Genes: bioA

57. dethiobiotin synthase (R_DBTS), EC 6.3.3.3
   ATP + CO2 + 7 8 Diaminononanoate => ADP + 3 H + Phosphate + Dethiobiotin  (cytosol)
   Genes: bioD

58. Biotin synthase (R_BTS4), EC 2.8.1.6
   S Adenosyl L methionine + Dethiobiotin + Sulfur S => H + 5 Deoxyadenosine + Biotin + L Methionine  (cytosol)
   Genes: bioB

59. 5 deoxyadenosine nuclosidase (R_5DOAN)
   H2O + 5 Deoxyadenosine => 5 deoxyribose + Adenine  (cytosol)
   Genes: mtn

60. gamma glutamylcysteine synthetase (R_GLUCYS), EC 6.3.2.2
   ATP + L Glutamate + L Cysteine => ADP + H + Phosphate + gamma L Glutamyl L cysteine  (cytosol)
   Genes: gshA

61. glutathione synthetase (R_GTHS), EC 6.3.2.3
   ATP + Glycine + gamma L Glutamyl L cysteine => ADP + H + Phosphate + Reduced glutathione  (cytosol)
   Genes: gshB

62. formaldehyde glutathione ligase spontaneous (R_FALGTHLs), EC 4.4.1.22
   Reduced glutathione + Formaldehyde <=> hydroxymethylglutathione  (cytosol)
   Genes: none (spontaneous)

63. formaldehyde dehydrogenase (R_FALDH2), EC 1.1.1, 1.1.1.284
   NAD+ + hydroxymethylglutathione <=> H + Nicotinamide adenine dinucleotide reduced + S Formylglutathione  (cytosol)
   Genes: frmA

64. S Formylglutathione hydralase (R_SFGTHi), EC 3.1.2.12
   H2O + S Formylglutathione => H + Formate + Reduced glutathione  (cytosol)
   Genes: frmB or yeiG

65. glutathione oxidoreductase (R_GTHOr), EC 1.8.1.7
   H + Nicotinamide adenine dinucleotide phosphate reduced + Oxidized glutathione <=> NADP+ + 2 Reduced glutathione  (cytosol)
   Genes: gor

66. Glutamyl tRNA synthetase (R_GLUTRS), EC 6.1.1, 6.1.1.17, 6.1.1.24
   ATP + L Glutamate + tRNA Glu R => AMP + Diphosphate + L Glutamyl tRNA Glu  (cytosol)
   Genes: gltX

67. glutamyl tRNA reductase (R_GLUTRR), EC 1.2.1.70
   H + Nicotinamide adenine dinucleotide phosphate reduced + L Glutamyl tRNA Glu => NADP+ + L Glutamate 1 semialdehyde + tRNA Glu R  (cytosol)
   Genes: hemA

68. glutamate 1 semialdehyde aminotransferase (R_G1SAT), EC 5.4.3.8
   L Glutamate 1 semialdehyde <=> 5 Amino 4 oxopentanoate  (cytosol)
   Genes: hemL

69. porphobilinogen synthase (R_PPBNGS), EC 4.2.1.24
   2 5 Amino 4 oxopentanoate => 2 H2O + H + Porphobilinogen  (cytosol)
   Genes: hemB

70. hydroxymethylbilane synthase (R_HMBS), EC 2.5.1.61, 4.3.1.8
   H2O + 4 Porphobilinogen => 4 Ammonium + Hydroxymethylbilane  (cytosol)
   Genes: hemC

71. uroporphyrinogen III synthase (R_UPP3S), EC 4.2.1.75
   Hydroxymethylbilane => H2O + Uroporphyrinogen III  (cytosol)
   Genes: hemD

72. uroporphyrinogen methyltransferase (R_UPP3MT), EC 2.1.1.107
   2 S Adenosyl L methionine + Uroporphyrinogen III => H + 2 S Adenosyl L homocysteine + dihydrosirohydrochlorin  (cytosol)
   Genes: hemX or cysG

73. sirohydrochlorin dehydrogenase NAD (R_SHCHD2), EC 1.3.1.76
   NAD+ + dihydrosirohydrochlorin => H + Nicotinamide adenine dinucleotide reduced + sirohydrochlorin  (cytosol)
   Genes: cysG

74. sirohydrochlorin ferrochetalase (R_SHCHF), EC 4.99.1.4
   Fe2 + sirohydrochlorin => 3 H + Siroheme  (cytosol)
   Genes: cysG

75. uroporphyrinogen decarboxylase uroporphyrinogen III (R_UPPDC1), EC 4.1.1.37
   4 H + Uroporphyrinogen III => 4 CO2 + Coproporphyrinogen III  (cytosol)
   Genes: hemE

76. coproporphyrinogen oxidase O2 required (R_CPPPGO), EC 1.3.3.3
   2 H + O2 + Coproporphyrinogen III => 2 H2O + 2 CO2 + Protoporphyrinogen IX  (cytosol)
   Genes: hemF

77. protoporphyrinogen oxidase aerobic (R_PPPGO), EC 1.3.3.4
   1.5 O2 + Protoporphyrinogen IX => 3 H2O + Protoporphyrin  (cytosol)
   Genes: hemG

78. Ferrochelatase (R_FCLT), EC 4.99.1.1
   Fe2 + Protoporphyrin => 2 H + Protoheme  (cytosol)
   Genes: hemH

79. protoporphyrinogen oxidase anaerobic (R_PPPGO3), EC 1.3.3.4
   3 Fumarate + Protoporphyrinogen IX => 3 Succinate + Protoporphyrin  (cytosol)
   Genes: hemG

80. Oxygen Independent coproporphyrinogen III oxidase (R_CPPPGO2), EC 1.3.98.3, 1.3.99.22
   2 S Adenosyl L methionine + Coproporphyrinogen III => 2 CO2 + 2 5 Deoxyadenosine + 2 L Methionine + Protoporphyrinogen IX  (cytosol)
   Genes: hemN

81. O Phospho 4 hydroxy L threonine2 oxoglutarate aminotransferase (R_OHPBAT), EC 2.6.1.52
   L Glutamate + 2 Oxo 3 hydroxy 4 phosphobutanoate <=> O Phospho 4 hydroxy L threonine + 2 Oxoglutarate  (cytosol)
   Genes: serC

82. 4 Hydroxy L threonine synthase (R_4HTHRS), EC 4.2.3, 4.2.3.1
   H2O + O Phospho 4 hydroxy L threonine => Phosphate + 4 Hydroxy L threonine  (cytosol)
   Genes: thrC

83. 4 amino 2 methyl 5 phosphomethylpyrimidine synthetase (R_AMPMS2)
   H2O + NAD+ + 5 amino 1 5 phospho D ribosyl imidazole => 3 H + Nicotinamide adenine dinucleotide reduced + 4 Amino 2 methyl 5 phosphomethylpyrimidine + 2 Formate  (cytosol)
   Genes: thiC

84. phosphomethylpyrimidine kinase (R_PMPK), EC 2.7.4.7
   ATP + 4 Amino 2 methyl 5 phosphomethylpyrimidine => ADP + 2 Methyl 4 amino 5 hydroxymethylpyrimidine diphosphate  (cytosol)
   Genes: thiD

85. 2 Methyl 4 amino 5 hydroxymethylpyrimidine diphosphatase (R_2MAHMP)
   H2O + 2 Methyl 4 amino 5 hydroxymethylpyrimidine diphosphate => H + Phosphate + 4 Amino 2 methyl 5 phosphomethylpyrimidine  (cytosol)
   Genes: cof or nudJ

86. aspartate 1 decarboxylase (R_ASP1DC), EC 4.1.1.11, 4.1.1.15
   H + L Aspartate => CO2 + beta Alanine  (cytosol)
   Genes: panD

87. pantothenate synthase (R_PANTS), EC 6.3.2.1
   ATP + beta Alanine + R Pantoate => H + AMP + Diphosphate + R Pantothenate  (cytosol)
   Genes: panC

88. pantothenate kinase (R_PNTK), EC 2.7.1.33
   ATP + R Pantothenate => ADP + H + D 4 Phosphopantothenate  (cytosol)
   Genes: coaA

89. phosphopantothenate cysteine ligase (R_PPNCL2), EC 6.3.2.5
   L Cysteine + CTP + D 4 Phosphopantothenate => H + Diphosphate + CMP + N R 4 Phosphopantothenoyl L cysteine  (cytosol)
   Genes: dfp

90. phosphopantothenoylcysteine decarboxylase (R_PPCDC), EC 4.1.1.36
   H + N R 4 Phosphopantothenoyl L cysteine => CO2 + Pantetheine 4 phosphate  (cytosol)
   Genes: dfp

91. pantetheine phosphate adenylyltransferase (R_PTPATi), EC 2.7.7.3
   ATP + H + Pantetheine 4 phosphate => Diphosphate + Dephospho CoA  (cytosol)
   Genes: coaD

92. dephospho CoA kinase (R_DPCOAK), EC 2.7.1.24
   ATP + Dephospho CoA => ADP + H + CoA  (cytosol)
   Genes: coaE

93. triphosphoribosyl dephospho CoA synthase (R_TPRDCOAS), EC 2.4.2.52
   ATP + Dephospho CoA => Adenine + 2 5 triphosphoribosyl 3 dephospho CoA  (cytosol)
   Genes: citG

94. L aspartate oxidase (R_ASPO3)
   L Aspartate + Ubiquinone 8 => H + Iminoaspartate + Ubiquinol 8  (cytosol)
   Genes: nadB

95. quinolinate synthase (R_QULNS), EC 2.5.1.72
   Iminoaspartate + Dihydroxyacetone phosphate => 2 H2O + Phosphate + Quinolinate  (cytosol)
   Genes: nadA

96. nicotinate nucleotide diphosphorylase carboxylating (R_NNDPR), EC 2.4.2.19
   2 H + 5 Phospho alpha D ribose 1 diphosphate + Quinolinate => Diphosphate + CO2 + Nicotinate D ribonucleotide  (cytosol)
   Genes: nadC

97. Nicotinate nucleotide dimethylbenzimidazole phosphoribosyltransferase (R_NNDMBRT), EC 2.4.2.21
   Nicotinate D ribonucleotide + 5 6 Dimethylbenzimidazole => H + Nicotinate + N1 5 Phospho alpha D ribosyl 5 6 dimethylbenzimidazole  (cytosol)
   Genes: cobT

98. alpha ribazole 5 phosphate phosphatase (R_RZ5PP), EC 3.1.3.73
   H2O + N1 5 Phospho alpha D ribosyl 5 6 dimethylbenzimidazole => Phosphate + N1 alpha D ribosyl 5 6 dimethylbenzimidazole  (cytosol)
   Genes: cobC

99. Adenosylcobalamin 5 phosphate synthase (R_ADOCBLS), EC 2.7.8.26
   Adenosine GDP cobinamide + N1 alpha D ribosyl 5 6 dimethylbenzimidazole => H + Adenosylcobalamin + GMP  (cytosol)
   Genes: cobS

100. cob I alamin adenosyltransferase (R_CBLAT), EC 2.5.1.17
   ATP + H + Cob I alamin <=> Adenosylcobalamin + Inorganic triphosphate  (cytosol)
   Genes: btuR

101. Cobinamide adenyltransferase (R_CBIAT), EC 2.5.1.17
   ATP + H + Cobinamide <=> Adenosyl cobinamide + Inorganic triphosphate  (cytosol)
   Genes: btuR

102. Adenosyl cobinamide kinase (R_ADOCBIK), EC 2.7.1.156
   ATP + Adenosyl cobinamide => ADP + H + Adenosyl cobinamide phosphate  (cytosol)
   Genes: cobU

103. Adenosyl cobinamide phosphate guanyltransferase (R_ACBIPGT), EC 2.7.7.62
   H + Adenosyl cobinamide phosphate + GTP => Diphosphate + Adenosine GDP cobinamide  (cytosol)
   Genes: cobU

104. nicotinic acid mononucleotide pyrophosphorylase (R_NAMNPP), EC 6.3.4.21
   ATP + H2O + 5 Phospho alpha D ribose 1 diphosphate + Nicotinate => ADP + Phosphate + Diphosphate + Nicotinate D ribonucleotide  (cytosol)
   Genes: pncB

105. L aspartate oxidase (R_ASPO4)
   L Aspartate + Menaquinone 8 => H + Menaquinol 8 + Iminoaspartate  (cytosol)
   Genes: nadB

106. L aspartate oxidase (R_ASPO5), EC 1.5.99
   Fumarate + L Aspartate => H + Iminoaspartate + Succinate  (cytosol)
   Genes: nadB

107. L aspartate oxidase (R_ASPO6), EC 1.4.3.16
   O2 + L Aspartate => H + Hydrogen peroxide + Iminoaspartate  (cytosol)
   Genes: nadB

108. Biotin sulfoxide reductase (R_BSORx)
   H + Nicotinamide adenine dinucleotide reduced + d biotin d sulfoxide => H2O + NAD+ + Biotin  (cytosol)
   Genes: bisC

109. Biotin sulfoxide reductase (R_BSORy), EC 1.-.-.-
   H + Nicotinamide adenine dinucleotide phosphate reduced + d biotin d sulfoxide => H2O + NADP+ + Biotin  (cytosol)
   Genes: bisC

110. Chorismate pyruvate lyase (R_CHRPL), EC 4.1.3.40
   chorismate => Pyruvate + 4 Hydroxybenzoate  (cytosol)
   Genes: ubiC

111. 3 4 Dihydroxy 2 butanone 4 phosphate synthase (R_DB4PS), EC 4.1.99.12
   D Ribulose 5 phosphate => H + Formate + 3 4 dihydroxy 2 butanone 4 phosphate  (cytosol)
   Genes: ribB

112. riboflavin synthase (R_RBFSa), EC 2.5.1.78, 2.5.1.9
   3 4 dihydroxy 2 butanone 4 phosphate + 4 1 D Ribitylamino 5 aminouracil => 2 H2O + Phosphate + 6 7 Dimethyl 8 1 D ribityl lumazine  (cytosol)
   Genes: ribC

113. riboflavin synthase (R_RBFSb), EC 2.5.1.9
   2 6 7 Dimethyl 8 1 D ribityl lumazine => Riboflavin + 4 1 D Ribitylamino 5 aminouracil  (cytosol)
   Genes: ribE

114. flavin reductase (R_FLVR), EC 1.5.1.30, 1.5.1.41
   H + Nicotinamide adenine dinucleotide phosphate reduced + Riboflavin => NADP+ + Reduced riboflavin  (cytosol)
   Genes: (cysI and cysJ) or fre

115. flavin reductase NAD (R_FLVRx), EC 1.5.1.36, 1.5.1.41
   H + Nicotinamide adenine dinucleotide reduced + Riboflavin => NAD+ + Reduced riboflavin  (cytosol)
   Genes: fre

116. riboflavin kinase (R_RBFK), EC 2.7.1.26
   ATP + Riboflavin => ADP + H + FMN  (cytosol)
   Genes: ribF

117. FMN adenylyltransferase (R_FMNAT), EC 2.7.7.2
   ATP + H + FMN => Diphosphate + FAD  (cytosol)
   Genes: ribF

118. FMN reductase (R_FMNRx), EC 1.5.1.-, 1.5.1.36, 1.5.1.39
   H + Nicotinamide adenine dinucleotide reduced + FMN => NAD+ + Reduced FMN  (cytosol)
   Genes: ssuE or fre

119. FMN reductase (R_FMNRx2), EC 1.5.1.-, 1.5.1.38, 1.5.1.39
   H + Nicotinamide adenine dinucleotide phosphate reduced + FMN => NADP+ + Reduced FMN  (cytosol)
   Genes: ssuE or (cysI and cysJ) or fre

120. 2 3 dihydroxybenzoylserine hydrolase (R_DHBSH)
   H2O + 2 3 dihydroxybenzoylserine => 2 3 Dihydroxybenzoate + L Serine  (cytosol)

121. 2 3 dihydro 2 3 dihydroxybenzoate dehydrogenase (R_DHBD), EC 1.3.1.28
   NAD+ + 2 3 Dihydro 2 3 dihydroxybenzoate <=> H + Nicotinamide adenine dinucleotide reduced + 2 3 Dihydroxybenzoate  (cytosol)
   Genes: entA

122. 2 3 dihydroxybenzoate adenylate synthase (R_DHBS), EC 2.7.7.58
   ATP + H + 2 3 Dihydroxybenzoate => Diphosphate + 2 3 Dihydroxybenzoyl adenylate  (cytosol)
   Genes: entE

123. enterochelin synthase (R_ENTCS)
   3 2 3 Dihydroxybenzoyl adenylate + 3 L seryl AMP => 9 H + 6 AMP + Enterochelin  (cytosol)
   Genes: entD

124. L seryl adenylate synthase (R_SERASr)
   ATP + H + L Serine <=> Diphosphate + L seryl AMP  (cytosol)
   Genes: entF

125. 1 Deoxy D xylulose kinase (R_DXYLK), EC 2.7.1
   ATP + 1 deoxy D xylulose => ADP + H + 1 deoxy D xylulose 5 phosphate  (cytosol)
   Genes: xylB

126. Erythrose 4 phosphate dehydrogenase (R_E4PD), EC 1.2.1.72
   H2O + NAD+ + D Erythrose 4 phosphate <=> 2 H + Nicotinamide adenine dinucleotide reduced + 4 Phospho D erythronate  (cytosol)
   Genes: epd

127. Erythronate 4 phosphate 4per dehydrogenase (R_PERD), EC 1.1.1.290
   NAD+ + 4 Phospho D erythronate <=> H + Nicotinamide adenine dinucleotide reduced + 2 Oxo 3 hydroxy 4 phosphobutanoate  (cytosol)
   Genes: pdxB

128. FAD reductase (R_FADRx), EC 1.5.1.36, 1.5.1.37, 1.5.1.45
   H + Nicotinamide adenine dinucleotide reduced + FAD => NAD+ + FADH2  (cytosol)
   Genes: fre

129. FAD reductase (R_FADRx2), EC 1.5.1.30, 1.5.1.45
   H + Nicotinamide adenine dinucleotide phosphate reduced + FAD => NADP+ + FADH2  (cytosol)
   Genes: cysI and cysJ

130. Fe III reduction (R_FE3Ri)
   FADH2 + 2 Fe3 => 2 H + FAD + 2 Fe2  (cytosol)
   Genes: fre

131. GDP diphosphokinase (R_GDPDPK), EC 2.7.6.5
   ATP + GDP => H + AMP + Guanosine 3 5 bis diphosphate  (cytosol)
   Genes: relA or spoT

132. guanosine 3 5 bis diphosphate 3 diphosphatase (R_PPGPPDP), EC 3.1.7.2
   H2O + Guanosine 3 5 bis diphosphate => Diphosphate + GDP  (cytosol)
   Genes: spoT

133. glutathione hydralase periplasmic (R_GTHRDHpp), EC 3.4.19, 3.4.19.13
   H2O + Reduced glutathione => Cys Gly + L Glutamate  (periplasm)
   Genes: ggt

134. GTP cyclohydrolase I (R_GTPCI), EC 3.5.4.16
   H2O + GTP => H + Formate + 2 Amino 4 hydroxy 6 erythro 1 2 3 trihydroxypropyl dihydropteridine triphosphate  (cytosol)
   Genes: folE

135. dihydroneopterin triphosphate 2 epimerase (R_DHPTPE), EC 5.1.99.
   2 Amino 4 hydroxy 6 erythro 1 2 3 trihydroxypropyl dihydropteridine triphosphate <=> dihydromonapterin triphosphate  (cytosol)
   Genes: folX

136. Dihydroneopterin triphosphate pyrophosphatase (R_DNTPPA), EC 3.6.1.67
   H2O + 2 Amino 4 hydroxy 6 erythro 1 2 3 trihydroxypropyl dihydropteridine triphosphate => H + Diphosphate + Dihydroneopterin monophosphate  (cytosol)
   Genes: nudB or mutT

137. Dihydroneopterin monophosphate dephosphorylase (R_DNMPPA), EC 3.6.1, 3.6.1.-
   H2O + Dihydroneopterin monophosphate => Phosphate + Dihydroneopterin  (cytosol)

138. GTP cyclohydrolase II 25drapp (R_GTPCII2), EC 3.5.4.25
   3 H2O + GTP => 2 H + Diphosphate + Formate + 2 5 Diamino 6 ribosylamino 4 3H pyrimidinone 5 phosphate  (cytosol)
   Genes: ribA

139. diaminohydroxyphosphoribosylaminopryrimidine deaminase 25drapp (R_DHPPDA2), EC 3.5.4.26
   H2O + H + 2 5 Diamino 6 ribosylamino 4 3H pyrimidinone 5 phosphate => Ammonium + 5 Amino 6 5 phosphoribosylamino uracil  (cytosol)
   Genes: ribD

140. 5 amino 6 5 phosphoribosylamino uracil reductase (R_APRAUR), EC 1.1.1.193
   H + Nicotinamide adenine dinucleotide phosphate reduced + 5 Amino 6 5 phosphoribosylamino uracil => NADP+ + 5 Amino 6 5 phosphoribitylamino uracil  (cytosol)
   Genes: ribD

141. pyrimidine phosphatase (R_PMDPHT), EC 3.1.3.-, 3.1.3.104
   H2O + 5 Amino 6 5 phosphoribitylamino uracil => Phosphate + 4 1 D Ribitylamino 5 aminouracil  (cytosol)

142. GTP diphosphokinase (R_GTPDPK), EC 2.7.6.5
   ATP + GTP => H + AMP + Guanosine 3 diphosphate 5 triphosphate  (cytosol)
   Genes: relA

143. guanosine 5 triphosphate 3 diphosphate diphosphatase (R_GTPDPDP), EC 3.6.1.11, 3.6.1.40
   H2O + Guanosine 3 diphosphate 5 triphosphate => H + Phosphate + Guanosine 3 5 bis diphosphate  (cytosol)
   Genes: gpp

144. hydroxyethylthiazole kinase (R_HETZK), EC 2.7.1.50
   ATP + 4 Methyl 5 2 hydroxyethyl thiazole => ADP + H + 4 Methyl 5 2 phosphoethyl thiazole  (cytosol)
   Genes: thiM

145. hydroxymethylpyrimidine kinase ATP (R_HMPK1), EC 2.7.1.49
   ATP + 4 Amino 5 hydroxymethyl 2 methylpyrimidine => ADP + H + 4 Amino 2 methyl 5 phosphomethylpyrimidine  (cytosol)
   Genes: thiD or pdxK

146. 6 hydroxymethyl dihydropterin pyrophosphokinase (R_HPPK2), EC 2.7.6.3
   ATP + 6 hydroxymethyl dihydropterin => H + AMP + 6 hydroxymethyl dihydropterin pyrophosphate  (cytosol)
   Genes: folK

147. isochorismate synthase (R_ICHORS), EC 5.4.4.2
   chorismate <=> Isochorismate  (cytosol)
   Genes: menF

148. isochorismatase (R_ICHORT), EC 3.3.2.1
   H2O + Isochorismate => Pyruvate + 2 3 Dihydro 2 3 dihydroxybenzoate  (cytosol)
   Genes: entB

149. 3 methyl 2 oxobutanoate hydroxymethyltransferase (R_MOHMT), EC 2.1.2.11
   H2O + 3 Methyl 2 oxobutanoate + 5 10 Methylenetetrahydrofolate => 5 6 7 8 Tetrahydrofolate + 2 Dehydropantoate  (cytosol)
   Genes: panB

150. 2 dehydropantoate 2 reductase (R_DPR), EC 1.1.1.169
   H + Nicotinamide adenine dinucleotide phosphate reduced + 2 Dehydropantoate => NADP+ + R Pantoate  (cytosol)
   Genes: panE or ilvC

151. NAD diphosphatase (R_NADDP), EC 3.6.1.22, 3.6.1.9
   H2O + NAD+ => 2 H + AMP + NMN  (cytosol)
   Genes: ligA or nudC

152. nicotinamide nucleotide adenylyltransferase (R_NMNAT), EC 2.7.7.1, 2.7.7.18
   ATP + H + NMN => Diphosphate + NAD+  (cytosol)
   Genes: nadD or nadR

153. nicotinamide nucleotide amidase (R_NMNDA), EC 3.5.1.42
   H2O + NMN => Ammonium + Nicotinate D ribonucleotide  (cytosol)

154. NMN nucleosidase (R_NMNN), EC 3.2.2.14
   H2O + NMN => H + alpha D Ribose 5 phosphate + Nicotinamide  (cytosol)

155. nicotinamidase (R_NNAM), EC 3.5.1.19
   H2O + Nicotinamide => Ammonium + Nicotinate  (cytosol)
   Genes: pncA

156. NAD kinase (R_NADK), EC 2.7.1.23
   ATP + NAD+ => ADP + H + NADP+  (cytosol)
   Genes: nadK

157. NAD nucleosidase (R_NADN), EC 3.2.2.5, 3.2.2.6, 3.5.1.-
   H2O + NAD+ => H + ADPribose + Nicotinamide  (cytosol)

158. NADP phosphatase (R_NADPPPS), EC 3.1.3.-, 3.1.3.1, 3.1.3.2
   H2O + NADP+ => Phosphate + NAD+  (cytosol)

159. NAD synthase nh3 (R_NADS1), EC 6.3.1.5, 6.3.5.1
   ATP + Ammonium + Deamino NAD => H + AMP + Diphosphate + NAD+  (cytosol)
   Genes: nadE

160. thiamine kinase (R_TMK), EC 2.7.1.89
   ATP + Thiamin => ADP + H + Thiamin monophosphate  (cytosol)
   Genes: thiK

Genes: cof, nudJ, thrC, mtn, cobU, acpS, acpT, pabC, pabA, pabB, cobS, glyA, ltaE, bioA, ubiE, thiC, bioF, ribD, panD, nadB, bisC, bioB, btuR, ispE, ubiC, hemF, hemN, ribB, bioD, entA, entE, folM, folA, folC, menA, folP, folX, ispA, ispH, ubiG, nudB, mutT, coaE, panE, ilvC, dxr, dxs, xylB, epd, entD, fre, cysI, cysJ, frmA, hemH, ribF, ssuE, hemL, relA, spoT, gshA, hemA, gltX, gor, ggt, gshB, folE, ribA, gpp, ubiA, cyoE, thiM, hemC, thiD, pdxK, folK, menF, entB, idi, ispG, ispF, ispD, panB, ligA, nudC, nadK, nadE, pncB, nadD, nadR, pncA, cobT, nadC, menB, ispB, serC, ubiF, ubiH, ubiD, ubiX, ubiB, menD, panC, pdxH, pdxA, pdxJ, pdxB, coaA, hemB, dfp, hemG, coaD, pdxY, nadA, ribC, ribE, cobC, entF, frmB, yeiG, cysG, menE, menC, iscS, thiF, thiH, thiG, thiI, thiS, thiK, thiL, thiE, citG, ispU, hemX, hemD, hemE